Organism: Bos taurus
Category: Metabolic
Propagated by homology from PW039398

Description
A triglyceride (TG, triacylglycerol, TAG, or triacylglyceride) is an ester derived from glycerol and three fatty acids. Triglycerides are the main constituents of body fat in humans and other animals, as well as vegetable fat. They are also present in the blood to enable the bidirectional transference of adipose fat and blood glucose from the liver, and are a major component of human skin oils (Wikipedia). De novo biosynthesis of triglycerides is also known as the phosphatidic acid pathway, and it is mainly associated with the liver and adipose tissue. All membrane-localized enzymes are coloured dark green in the image. First, dihydroxyacetone phosphate (or glycerone phosphate) from glycolysis is used by the cytosolic enzyme glycerol-3-phosphate dehydrogenase [NAD(+)] to synthesize sn-glycerol 3-phosphate. Second, the mitochondrial outer membrane enzyme glycerol-3-phosphate acyltransferase esterifies an acyl-group to the sn-1 position of sn-glycerol 3-phosphate to form 1-acyl-sn-glycerol 3-phosphate (lysophosphatidic acid or LPA). The next three steps are localized to the endoplasmic reticulum membrane. The enzyme 1-acyl-sn-glycerol-3-phosphate acyltransferase converts LPA into phosphatidic acid (1,2-diacyl-sn-glycerol 3-phosphate) by esterifying an acyl-group to the sn-2 position of the glycerol backbone. Next, magnesium-dependent phosphatidate phosphatase catalyzes the conversion of phosphatidic acid into diacylglycerol. Last, the enzyme diacylglycerol O-acyltransferase synthesizes triacylglycerol from diacylglycerol and a fatty acyl-CoA.

Proteins
Glycerol-3-phosphate dehydrogenase [NAD(+)], cytoplasmic (GPD1, Q5EA88); Dihydroxyacetone phosphate acyltransferase (GNPAT, A4IF87); Lipin 1 (LPIN1, E1BPE8); Diacylglycerol O-acyltransferase 1 (DGAT1, Q8MK44); 1-acyl-sn-glycerol-3-phosphate acyltransferase alpha (AGPAT1, Q95JH2)

Metabolites
Anteisoheneicosanoyl-CoA; Coenzyme A; DG(a-21:0/i-15:0/0:0); Dihydroxyacetone phosphate; Glycerol 3-phosphate; Hydrogen Ion; Isopentadecanoyl-CoA; LPA(a-21:0/0:0); NAD; NADH; PA(a-21:0/i-15:0); Phosphate; TG(a-21:0/i-15:0/i-15:0); Water

Steps
1. NADH + Dihydroxyacetone phosphate + Hydrogen Ion => NAD + Glycerol 3-phosphate; catalyst: Glycerol-3-phosphate dehydrogenase [NAD(+)], cytoplasmic (GPD1)
2. Anteisoheneicosanoyl-CoA + Glycerol 3-phosphate => Coenzyme A + LPA(a-21:0/0:0); catalyst: Dihydroxyacetone phosphate acyltransferase (GNPAT)
3. Transport: LPA(a-21:0/0:0) [Mitochondrial Outer Membrane] => LPA(a-21:0/0:0) [Endoplasmic Reticulum Membrane]
4. Isopentadecanoyl-CoA + LPA(a-21:0/0:0) => Coenzyme A + PA(a-21:0/i-15:0); catalyst: 1-acyl-sn-glycerol-3-phosphate acyltransferase alpha (AGPAT1)
5. PA(a-21:0/i-15:0) + Water => DG(a-21:0/i-15:0/0:0) + Phosphate; catalyst: Lipin 1 (LPIN1)
6. Isopentadecanoyl-CoA + DG(a-21:0/i-15:0/0:0) => Coenzyme A + TG(a-21:0/i-15:0/i-15:0); catalyst: Diacylglycerol O-acyltransferase 1 (DGAT1)

Linked pathways
Glycolysis via Dihydroxyacetone phosphate

References
PMID 8944226

Pathway: De Novo Triacylglycerol Biosynthesis TG(a-21:0/i-15:0/i-15:0) (SMP0110621, PW111664)